One subsystem of LF82 (PaulineGHG/aucomana), a genome-scale metabolic model of an organism or community that the file does not name: 3 reactions and 9 genes.

reaction | equation | compartment | EC | gene rule | PMID
acetate kinase | ATP + acetate <-> ADP + acetyl phosphate | cytosol | - | (LF82_0017) or (LF82_2233) or (LF82_1785) | -
Phosphate acetyltransferase | phosphate + acetyl-CoA <-> acetyl phosphate + CoA | cytosol | - | (LF82_1255) or (LF82_0583) or (LF82_1763) | -
pyruvate:NAD+ 2-oxidoreductase (CoA-acetylating) | pyruvate + CoA + NAD+ -> acetyl-CoA + CO2 + NADH | cytosol | - | (LF82_0015) or (LF82_0014) or (LF82_1694) | -

Subsystem: pyruvate fermentation to acetate II